Salmonella typhimurium LT2 SEED model (ModelSEED/ProjectNotebooks): Reactions with no subsystem (part 4 of 5)
Organism: Salmonella enterica subsp. enterica serovar Typhimurium str. LT2
1101 reactions and 570 genes.

reaction | equation | compartment | EC | gene rule | PMID
rxn10226: isoheptadecanoyl-CDPdiacylglycerol-serine O-phosphatidyltransferase | L-Serine + CDP-1,2-diisoheptadecanoylglycerol → CMP + H+ + Diisoheptadecanoylphosphatidylserine | cytosol | 2.7.8.8 | peg.2566 | -
rxn10232: isoheptadecanoyl-phosphatidylserine decarboxylase | 2 H+ + Diisoheptadecanoylphosphatidylserine ⇌ CO2 + Diisoheptadecanoylphosphatidylethanolamine | cytosol | 4.1.1.65 | peg.4185 | -
rxn05466: Ammonia transport via diffusion | NH3 [extracellular] ⇌ NH3 [cytosol] | several | - | peg.449 | -
rxn08707: Heme O synthase | H2O + Heme + Farnesyldiphosphate ⇌ PPi + hemeO | cytosol | 2.5.1.- | peg.424 | -
rxn05536: Dipeptide transport via ABC system (met-ala) | H2O [cytosol] + ATP [cytosol] + met-L-ala-L [extracellular] → ADP [cytosol] + Phosphate [cytosol] + H+ [cytosol] + met-L-ala-L [cytosol] | several | 3.A.1.5.- | (peg.1687 and peg.1688 and peg.1689 and peg.1690 and peg.1691) or (peg.2142 and peg.2143) or (peg.3504 and peg.3505 and peg.3506 and peg.3507 and peg.3508) or peg.3733 or peg.441 or peg.814 | -
rxn05155: L-Glutamine-ABC transport | H2O [cytosol] + ATP [cytosol] + L-Glutamine [extracellular] → ADP [cytosol] + Phosphate [cytosol] + L-Glutamine [cytosol] + H+ [cytosol] | several | 3.6.3.21, 7.4.2.1 | peg.792 and peg.793 and peg.794 | -
rxn05168: L-Valine-ABC transport | H2O [cytosol] + ATP [cytosol] + L-Valine [extracellular] → ADP [cytosol] + Phosphate [cytosol] + H+ [cytosol] + L-Valine [cytosol] | several | 3.6.3.22 | (peg.3437 and peg.3438 and peg.3439 and peg.3440) or peg.3444 | -
rxn05669: L-valine transport in via proton symport | H+ [extracellular] + L-Valine [extracellular] ⇌ H+ [cytosol] + L-Valine [cytosol] | several | - | peg.385 | -
rxn05544: Dipeptide transport via ABC system (ala-leu) | H2O [cytosol] + ATP [cytosol] + Ala-Leu [extracellular] → ADP [cytosol] + Phosphate [cytosol] + H+ [cytosol] + Ala-Leu [cytosol] | several | 3.6.3.23, 3.A.1.5.- | (peg.1687 and peg.1688 and peg.1689 and peg.1690 and peg.1691) or (peg.2142 and peg.2143) or (peg.3504 and peg.3505 and peg.3506 and peg.3507 and peg.3508) or peg.3733 or peg.441 or peg.814 | -
rxn05549: Deoxyribose transport via ABC system | H2O [cytosol] + ATP [cytosol] + Thyminose [extracellular] → ADP [cytosol] + Phosphate [cytosol] + H+ [cytosol] + Thyminose [cytosol] | several | 3.6.3.17 | peg.3754 and peg.3755 and peg.3756 and peg.3757 | -
rxn05181: Betaine-ABC transport | H2O [cytosol] + ATP [cytosol] + BET [extracellular] → ADP [cytosol] + Phosphate [cytosol] + H+ [cytosol] + BET [cytosol] | several | 3.A.1.12.- | peg.2712 and peg.2713 and peg.2714 | -
rxn05616: magnesium transport in/out via permease (no H+) | Mg [extracellular] → Mg [cytosol] | several | 1.A.35.-.- | peg.3811 | -
rxn02186: 2,3-Dihydroxy-3-methylbutanoate:NADP+ oxidoreductase (isomerizing) | NADPH + H+ + ALCTT ⇌ NADP + 2,3-Dihydroxy-isovalerate | cytosol | 1.1.1.86 | peg.3774 | -
rxn12848: Gly-Cys ABC transporters | H2O [cytosol] + ATP [cytosol] + Gly-Cys [extracellular] → ADP [cytosol] + Phosphate [cytosol] + Gly-Cys [cytosol] | several | 3.A.1.5.- | (peg.1687 and peg.1688 and peg.1689 and peg.1690 and peg.1691) or (peg.2142 and peg.2143) or (peg.3504 and peg.3505 and peg.3506 and peg.3507 and peg.3508) or peg.3733 or peg.441 or peg.814 | -
rxn10125: NAD(P) transhydrogenase | NADH [cytosol] + NADP [cytosol] + 2 H+ [extracellular] ⇌ NAD [cytosol] + NADPH [cytosol] + 2 H+ [cytosol] | several | 1.6.1.1 | (peg.1430 and peg.1431) or peg.3978 | -
rxn05614: L-methionine R-oxide transport via ABC system | H2O [cytosol] + ATP [cytosol] + L-methionine R-oxide [extracellular] → ADP [cytosol] + Phosphate [cytosol] + H+ [cytosol] + L-methionine R-oxide [cytosol] | several | - | peg.487 or (peg.495 and peg.496 and peg.497) | -
rxn05161: L-Leucine-ABC transport | H2O [cytosol] + ATP [cytosol] + L-Leucine [extracellular] → ADP [cytosol] + Phosphate [cytosol] + H+ [cytosol] + L-Leucine [cytosol] | several | 3.6.3.22 | (peg.3437 and peg.3438 and peg.3439 and peg.3440 and peg.3441) or peg.3444 | -
rxn07584: ATP:lipoate adenylyltransferase | ATP + H+ + Lipoate ⇌ PPi + Lipoyl-AMP | cytosol | 2.7.7.63 | peg.4401 | -
rxn05201: Hypoxanthine ion-coupled transport | H+ [extracellular] + HYXN [extracellular] ⇌ H+ [cytosol] + HYXN [cytosol] | several | - | peg.3724 | -
rxn10148: Lysine/Cadaverine antiporter | L-Lysine [extracellular] + H+ [extracellular] + Cadaverine [cytosol] ⇌ L-Lysine [cytosol] + H+ [cytosol] + Cadaverine [extracellular] | several | - | peg.2472 | -
rxn05229: NCAIR synthetase and NCAIR mutase | ATP + H2CO3 + AIR → ADP + Phosphate + H+ + 5'-Phosphoribosyl-4-carboxy-5-aminoimidazole | cytosol | - | peg.518 and peg.519 | -
rxn05646: L-rhamnose transport via proton symport | H+ [extracellular] + L-Rhamnose [extracellular] ⇌ H+ [cytosol] + L-Rhamnose [cytosol] | several | - | peg.3904 | -
rxn10042: ATP synthase (four protons for one ATP) | ADP [cytosol] + Phosphate [cytosol] + 4 H+ [extracellular] ⇌ H2O [cytosol] + ATP [cytosol] + 3 H+ [cytosol] | several | 3.6.3.14 | peg.3737 and peg.3738 and peg.3739 and peg.3740 and peg.3741 and peg.3742 and peg.3743 and peg.3744 and peg.3745 | -
rxn01343: ATP:Sedoheptulose 7-phosphate 1-phosphotransferase | ATP + Sedoheptulose7-phosphate ⇌ ADP + Sedoheptulose 1,7-bisphosphate | cytosol | 2.7.1.11 | peg.3916 | -
rxn05187: Vitamin ABC transport | H2O [cytosol] + ATP [cytosol] + Vitamin B12 [extracellular] → ADP [cytosol] + Phosphate [cytosol] + H+ [cytosol] + Vitamin B12 [cytosol] | several | - | peg.1297 and peg.1299 and peg.204 | -
rxn02853: Imidazole acetaldehyde:NAD+ oxidoreductase | H2O + NAD + Imidazole acetaldehyde ⇌ NADH + 2 H+ + 4-Imidazoleacetate | cytosol | 1.2.1.3 | peg.3020 | -
rxn05566: D-galactose transport in via proton symport | H+ [extracellular] + Galactose [extracellular] ⇌ H+ [cytosol] + Galactose [cytosol] | several | - | peg.2910 or peg.2983 or peg.3666 | -
rxn00818: Raffinose galactohydrolase | H2O + Melitose ⇌ Sucrose + Galactose | cytosol | 3.2.1.22 | peg.4136 | -
rxn03838 | H2O + Manninotriose ⇌ Galactose + Melibiose | cytosol | 3.2.1.22 | peg.4136 | -
rxn02596: a-galactosidase (stachyose) | H2O + Stachyose ⇌ Galactose + Melitose | cytosol | 3.2.1.22 | peg.4136 | -
rxn05612: melibiose transport in via symport | H+ [extracellular] + Melibiose [extracellular] ⇌ H+ [cytosol] + Melibiose [cytosol] | several | - | peg.4137 | -
rxn05307: SERt2 | L-Serine [extracellular] + H+ [extracellular] ⇌ L-Serine [cytosol] + H+ [cytosol] | several | 2.A.42.-.- | peg.2866 or peg.2916 or peg.3129 or peg.3503 or peg.4232 | -
rxn03991: nitric oxide, NADPH2:oxygen oxidoreductase | NADPH + 2 O2 + 2 NO ⇌ NADP + H+ + 2 Nitrate | cytosol | 1.14.12.17 | peg.2470 | -
rxn03990: nitric oxide, NAD(P)H2:oxygen oxidoreductase | NADH + 2 O2 + 2 NO ⇌ NAD + H+ + 2 Nitrate | cytosol | 1.14.12.17 | peg.2470 | -
rxn05627: nitrate transport in via proton symport | H+ [extracellular] + Nitrate [extracellular] ⇌ H+ [cytosol] + Nitrate [cytosol] | several | - | peg.1525 or peg.1706 | -
rxn00574 | 2 H+ + Nitrate → H2O + Nitrite | cytosol | - | none (spontaneous) | -
rxn05316: INSt2r | H+ [extracellular] + Inosine [extracellular] ⇌ H+ [cytosol] + Inosine [cytosol] | several | - | peg.2331 or peg.3005 | -
rxn10168: Potassium ABC transporter | H2O [cytosol] + ATP [cytosol] + K+ [extracellular] → ADP [cytosol] + Phosphate [cytosol] + H+ [cytosol] + K+ [cytosol] | several | 3.6.3.10, 3.6.3.12, 7.2.2.d | peg.677 and peg.678 and peg.679 | -
rxn03975: FMNH2:NADP+ oxidoreductase | NADPH + FMN + H+ → NADP + flavin_mononucleotide reduced_C17H22N4O9P | cytosol | 1.5.1.29 | peg.837 | -
rxn10153: Malate transport via proton symport (2 H) | 2 H+ [extracellular] + L-Malate [extracellular] ⇌ 2 H+ [cytosol] + L-Malate [cytosol] | several | - | peg.3491 | -
rxn05145: Orthophosphate-ABC transport | H2O [cytosol] + ATP [cytosol] + Phosphate [extracellular] ⇌ ADP [cytosol] + 2 Phosphate [cytosol] + H+ [cytosol] | several | 3.6.3.27, 3.A.1.7.-, 7.3.2.1 | peg.3407 or (peg.3727 and peg.3729 and peg.3730) | -
rxn10180: Pantothenate sodium symporter | PAN [extracellular] + Na+ [extracellular] ⇌ PAN [cytosol] + Na+ [cytosol] | several | - | peg.3269 | -
rxn05460: 3-Oxooctodecanoyl-ACP:malonyl-[acyl-carrier-protein] C-acyltransferase (decarboxylating) | H+ + hexadecanoyl-acp + Malonyl-acyl-carrierprotein- → CO2 + ACP + 3-Oxooctodecanoyl-ACP | cytosol | 2.3.1.0 | peg.1154 and peg.1158 | -
rxn05461: 3-Hydroxyoctodecanoyl-ACP:NADP+ oxidoreductase | NADPH + H+ + 3-Oxooctodecanoyl-ACP ⇌ NADP + 3-Hydroxyoctodecanoyl-ACP | cytosol | 1.1.1.0 | peg.1156 | -
rxn05462: trans-Octodec-2-enoyl-ACP hydro-lyase | 3-Hydroxyoctodecanoyl-ACP ⇌ H2O + trans-Octodec-2-enoyl-ACP | cytosol | 4.2.1.0 | peg.225 | -
rxn05464: trans-Octodec-2-enoyl-ACP:NAD+ oxidoreductase (A-specific) | NADH + H+ + trans-Octodec-2-enoyl-ACP → NAD + Octodecanoyl-ACP | cytosol | 1.3.1.0 | peg.1646 | -
rxn05555: iron (II) transport via ABC system | H2O [cytosol] + ATP [cytosol] + Fe2+ [extracellular] → ADP [cytosol] + Phosphate [cytosol] + H+ [cytosol] + Fe2+ [cytosol] | several | - | peg.3386 | -
rxn00056: Fe(II):oxygen oxidoreductase | O2 + 4 H+ + 4 Fe2+ ⇌ 2 H2O + 4 fe3 | cytosol | 1.16.3.1 | peg.795 | -
rxn03241: (S)-3-Hydroxytetradecanoyl-CoA hydro-lyase | (S)-3-Hydroxytetradecanoyl-CoA ⇌ H2O + (2E)-Tetradecenoyl-CoA | cytosol | 4.2.1.17 | peg.2311 or peg.3842 | -
rxn10014: acyl-CoA dehydrogenase (tetradecanoyl-CoA) | NADH + H+ + (2E)-Tetradecenoyl-CoA → NAD + Myristoyl-CoA | cytosol | 1.3.99.3 | peg.299 | -
rxn00212: UDPglucose pyrophosphohydrolase | H2O + UDP-glucose → Glucose-1-phosphate + UMP | cytosol | 3.6.1.8 | peg.479 | -
rxn00702: CTP:D-glucose-1-phosphate cytidylyltransferase | CTP + Glucose-1-phosphate ⇌ PPi + CDP-glucose | cytosol | 2.7.7.33 | peg.2017 | -
rxn01750: CDPglucose 4,6-hydro-lyase | CDP-glucose → H2O + CDP-4-dehydro-6-deoxy-D-glucose | cytosol | 4.2.1.45 | peg.2016 | -
rxn05740: cpd00155 phosphorylase | Phosphate + H+ + Glycogen ⇌ Glucose-1-phosphate + glycogen(n-1) | cytosol | 2.4.1.1 | peg.3412 | -
rxn12582: D-Glucose 1-phosphate transport via proton symport | H+ [extracellular] + Glucose-1-phosphate [extracellular] ⇌ H+ [cytosol] + Glucose-1-phosphate [cytosol] | several | - | BIOLOG GAP FILLING | -
rxn08615: glycogen synthase (ADPGlc) | ADPglucose + glycogen(n-1) ⇌ ADP + Glycogen | cytosol | 2.4.1.21 | peg.3413 | -
rxn12851: Gly-Try ABC transporters | H2O [cytosol] + ATP [cytosol] + Gly-Tyr [extracellular] → ADP [cytosol] + Phosphate [cytosol] + Gly-Tyr [cytosol] | several | 3.A.1.5.- | (peg.1687 and peg.1688 and peg.1689 and peg.1690 and peg.1691) or (peg.2142 and peg.2143) or (peg.3504 and peg.3505 and peg.3506 and peg.3507 and peg.3508) or peg.3733 or peg.441 or peg.814 | -
rxn05153: Sulfate-ABC transport | H2O [cytosol] + ATP [cytosol] + Sulfate [extracellular] → ADP [cytosol] + Phosphate [cytosol] + Sulfate [cytosol] + H+ [cytosol] | several | 3.6.3.25 | peg.2345 or (peg.2357 and peg.2358 and peg.2359 and peg.2360) | -
rxn09240: Sulfate adenyltransferase | H2O + ATP + GTP + Sulfate ⇌ Phosphate + PPi + GDP + APS | cytosol | 2.7.7.4 | peg.2830 and peg.2831 | -
rxn05651: sulfate transport in via proton symport | Sulfate [extracellular] + H+ [extracellular] ⇌ Sulfate [cytosol] + H+ [cytosol] | several | 2.A.53.-.- | UNIVERSAL | -
rxn00671: 2-Methyl-3-oxopropanoate:NAD+ oxidoreductase (CoA-propanoylating) | NAD + CoA + 3-Oxo-2-methylpropanoate ⇌ NADH + CO2 + Propionyl-CoA | cytosol | 1.2.1.27 | peg.4255 | -
rxn00669: Propanoate:CoA ligase (ADP-forming) | ATP + CoA + Propionate ⇌ ADP + Phosphate + Propionyl-CoA | cytosol | 6.2.1.13 | peg.357 and peg.4113 | -
rxn10122: NADH dehydrogenase (ubiquinone-8 & 3.5 protons) | NADH [cytosol] + 4.5 H+ [cytosol] + Ubiquinone-8 [cytosol] ⇌ NAD [cytosol] + 3.5 H+ [extracellular] + Ubiquinol-8 [cytosol] | several | 1.6.5.3 | peg.2239 and peg.2240 and peg.2241 and peg.2242 and peg.2243 and peg.2244 and peg.2245 and peg.2246 and peg.2247 and peg.2248 and peg.2249 and peg.2250 and peg.2251 | -
rxn05198: Cytidine ion-coupled transport | H+ [extracellular] + Cytidine [extracellular] ⇌ H+ [cytosol] + Cytidine [cytosol] | several | - | peg.2331 or peg.3005 | -
rxn00369: GTP:cytidine 5'-phosphotransferase | GTP + Cytidine ⇌ GDP + CMP | cytosol | 2.7.1.48 | peg.2047 | -
rxn00368: UTP:cytidine 5'-phosphotransferase | UTP + Cytidine ⇌ UDP + CMP | cytosol | 2.7.1.48 | peg.2047 | -
rxn00365: ATP:cytidine 5'-phosphotransferase | ATP + Cytidine ⇌ ADP + CMP | cytosol | 2.7.1.48 | peg.2047 | -
rxn05247: FACOAL140(ISO) | ATP + CoA + H+ + fa1 → PPi + AMP + fa1coa | cytosol | 6.2.1.3 | peg.1307 or peg.1759 | -
rxn10133: 3-phenylpropionate transport via proton symport, reversible | H+ [extracellular] + Phenylpropanoate [extracellular] ⇌ H+ [cytosol] + Phenylpropanoate [cytosol] | several | - | peg.2468 | -
rxn09688: deoxyguanosine transport in via proton symport | H+ [extracellular] + Deoxyguanosine [extracellular] ⇌ H+ [cytosol] + Deoxyguanosine [cytosol] | several | - | peg.2331 or peg.3005 | -
rxn05493: 2-oxoglutarate transport in via proton symport | 2-Oxoglutarate [extracellular] + H+ [extracellular] ⇌ 2-Oxoglutarate [cytosol] + H+ [cytosol] | several | 2.A.1.6.- | peg.2568 | -
rxn10473: chlorideion transport out via diffusion | Cl- [extracellular] ⇌ Cl- [cytosol] | several | - | peg.2326 | -
rxn01103: 3-Phospho-D-glyceroyl phosphate phosphohydrolase | H2O + 1,3-Bisphospho-D-glycerate → Phosphate + 2 H+ + 3-Phosphoglycerate | cytosol | 3.6.1.7 | peg.1050 | -
rxn05479: 3-Phospho-D-glycerate transport in/out via proton symport | H+ [extracellular] + 3-Phosphoglycerate [extracellular] ⇌ H+ [cytosol] + 3-Phosphoglycerate [cytosol] | several | - | BIOLOG GAP FILLING | -
rxn08975: NADH dehydrogenase (ubiquinone-8 ) | NADH + H+ + Ubiquinone-8 → NAD + Ubiquinol-8 | cytosol | 1.6.5.3 | peg.1172 | -
rxn05534: Dipeptide transport via ABC system (gly-glu) | H2O [cytosol] + ATP [cytosol] + gly-glu-L [extracellular] → ADP [cytosol] + Phosphate [cytosol] + H+ [cytosol] + gly-glu-L [cytosol] | several | - | (peg.1687 and peg.1688 and peg.1689 and peg.1690 and peg.1691) or (peg.2142 and peg.2143) or (peg.3504 and peg.3505 and peg.3506 and peg.3507 and peg.3508) or peg.3733 or peg.441 or peg.814 | -
rxn05175: Spermidine-ABC transport | H2O [cytosol] + ATP [cytosol] + Spermidine [extracellular] → ADP [cytosol] + Phosphate [cytosol] + H+ [cytosol] + Spermidine [cytosol] | several | 3.6.3.31 | peg.1183 and peg.1184 and peg.1186 and peg.1187 and peg.840 and peg.841 and peg.842 and peg.843 | -
rxn05618: manganese transport in via proton symport | Mn2+ [extracellular] + H+ [extracellular] → Mn2+ [cytosol] + H+ [cytosol] | several | 2.A.55.-.- | peg.2330 | -
rxn05559: formate transport in via proton symport | Formate [extracellular] + H+ [extracellular] ⇌ Formate [cytosol] + H+ [cytosol] | several | - | peg.939 | -
rxn10114: formate dehydrogenase (quinone-8: 2 protons) | Formate [cytosol] + 3 H+ [cytosol] + Ubiquinone-8 [cytosol] → CO2 [cytosol] + 2 H+ [extracellular] + Ubiquinol-8 [cytosol] | several | 1.2.2.1 | peg.1517 and peg.1518 and peg.1519 and peg.3888 and peg.3889 and peg.3890 and peg.4123 | -
rxn00002: Urea-1-carboxylate amidohydrolase | H2O + 3 H+ + Allophanate → 2 CO2 + 2 NH3 | cytosol | 3.5.1.54 | peg.685 and peg.686 | -
rxn05149: Manganese-ABC transport | H2O [cytosol] + ATP [cytosol] + Mn2+ [extracellular] → ADP [cytosol] + Phosphate [cytosol] + Mn2+ [cytosol] + H+ [cytosol] | several | 3.6.3.35, 3.A.1.15.-, 7.2.2.c | peg.2759 and peg.2760 and peg.2761 and peg.2762 | -
rxn05619: molybdate transport via ABC system | H2O [cytosol] + ATP [cytosol] + Molybdate [extracellular] → ADP [cytosol] + Phosphate [cytosol] + H+ [cytosol] + Molybdate [cytosol] | several | 3.6.3.29, 3.A.1.8.- | peg.748 and peg.749 and peg.750 | -
rxn05574: glucuronate transport in via proton symport | H+ [extracellular] + Glucuronate [extracellular] ⇌ H+ [cytosol] + Glucuronate [cytosol] | several | 2.A.1.14.- | peg.3025 | -
rxn05204: Guanosine ion-coupled transport | H+ [extracellular] + Guanosine [extracellular] ⇌ H+ [cytosol] + Guanosine [cytosol] | several | - | peg.3005 | -
rxn03239: (S)-3-Hydroxyhexadecanoyl-CoA:NAD+ oxidoreductase | NAD + (S)-3-Hydroxyhexadecanoyl-CoA ⇌ NADH + H+ + 3-Oxopalmitoyl-CoA | cytosol | 1.1.1.35 | peg.2311 or peg.3842 | -
rxn10945: EX_pro_L_e | L-Proline [extracellular] ⇌ L-Proline [cytosol] | several | - | peg.4128 | -
rxn05638: L-proline transport in via proton symport | H+ [extracellular] + L-Proline [extracellular] ⇌ H+ [cytosol] + L-Proline [cytosol] | several | - | peg.4128 | -
rxn05221: Na+:proline symport | L-Proline [extracellular] + Na+ [extracellular] ⇌ L-Proline [cytosol] + Na+ [cytosol] | several | - | peg.1089 | -
rxn05500: L-arabinose transport via proton symport | H+ [extracellular] + L-Arabinose [extracellular] ⇌ H+ [cytosol] + L-Arabinose [cytosol] | several | - | peg.2910 | -
rxn05649: D-serine transport in/out via proton symport | H+ [extracellular] + D-Serine [extracellular] ⇌ H+ [cytosol] + D-Serine [cytosol] | several | 2.A.3.1.- | peg.4232 | -
rxn05150: Zinc-ABC transport | H2O [cytosol] + ATP [cytosol] + Zn2+ [extracellular] → ADP [cytosol] + Phosphate [cytosol] + Zn2+ [cytosol] + H+ [cytosol] | several | 3.A.1.15.-, 7.2.2.s | peg.1831 and peg.1832 and peg.1833 | -
rxn05199: Uridine ion-coupled transport | H+ [extracellular] + Uridine [extracellular] ⇌ H+ [cytosol] + Uridine [cytosol] | several | - | peg.2331 or peg.3005 | -
rxn05158: sn-Glycerol ABC transport | H2O [cytosol] + ATP [cytosol] + Glycerol-3-phosphate [extracellular] → ADP [cytosol] + Phosphate [cytosol] + H+ [cytosol] + Glycerol-3-phosphate [cytosol] | several | 3.6.3.20, 7.6.2.j | peg.3431 and peg.3432 and peg.3433 and peg.3434 | -
rxn09674: L-lysine reversible transport via proton symport | L-Lysine [extracellular] + H+ [extracellular] → L-Lysine [cytosol] + H+ [cytosol] | several | - | peg.2125 | -
rxn05164: L-Histidine-ABC transport | H2O [cytosol] + ATP [cytosol] + L-Histidine [extracellular] → ADP [cytosol] + Phosphate [cytosol] + H+ [cytosol] + L-Histidine [cytosol] | several | 3.6.3.21 | peg.2274 and peg.2275 and peg.2276 and peg.2277 | -
rxn05596: potassium transport out via proton antiport | H+ [extracellular] + K+ [cytosol] ⇌ H+ [cytosol] + K+ [extracellular] | several | 2.A.37.-.- | peg.3290 or peg.3845 | -
rxn01281: (R)-Glycerate:NADP+ oxidoreductase | NADP + Glycerate ⇌ NADPH + H+ + Tartronate semialdehyde | cytosol | 1.1.1.60 | peg.2814 or peg.3137 or peg.504 | -
rxn01015: Hydroxypyruvate ketol-isomerase | Hydroxypyruvate ⇌ Tartronate semialdehyde | cytosol | 5.3.1.22 | peg.2811 or peg.503 | -
rxn03246: (S)-Hydroxyoctanoyl-CoA:NAD+ oxidoreductase | NAD + (S)-Hydroxyoctanoyl-CoA ⇌ NADH + H+ + 3-Oxooctanoyl-CoA | cytosol | 1.1.1.35 | peg.2311 or peg.3842 | -
rxn05248: FACOAL150(anteiso) | ATP + CoA + H+ + fa4 → PPi + AMP + fa4coa | cytosol | 6.2.1.3 | peg.1307 or peg.1759 | -
rxn04750: (S)-3-hydroxyacyl-CoA:NAD+ oxidoreductase | NAD + (3S)-3-Hydroxyadipyl-CoA ⇌ NADH + H+ + 3-Oxoadipyl-CoA | cytosol | 1.1.1.35 | peg.2311 or peg.3842 | -
rxn01459: 4-Aminobutyraldehyde:NAD+ oxidoreductase | H2O + NADP + 4-Aminobutanal ⇌ NADPH + 2 H+ + GABA | cytosol | 1.2.1.3 | peg.3020 | -
rxn01851: 4-aminobutanal:NAD+ 1-oxidoreductase | H2O + NAD + 4-Aminobutanal ⇌ NADH + 2 H+ + GABA | cytosol | 1.2.1.3 | peg.1546 or peg.3020 | -
rxn05564: 4-aminobutyrate transport in via proton symport | H+ [extracellular] + GABA [extracellular] ⇌ H+ [cytosol] + GABA [cytosol] | several | - | peg.2695 | -
rxn03242: (S)-3-Hydroxydodecanoyl-CoA:NAD+ oxidoreductase | NAD + (S)-3-Hydroxydodecanoyl-CoA ⇌ NADH + H+ + 3-Oxododecanoyl-CoA | cytosol | 1.1.1.35 | peg.2311 or peg.3842 | -
rxn05539: Dipeptide transport via ABC system (cgly) | H2O [cytosol] + ATP [cytosol] + Cys-Gly [extracellular] → ADP [cytosol] + Phosphate [cytosol] + H+ [cytosol] + Cys-Gly [cytosol] | several | 3.6.3.23, 3.A.1.5.- | (peg.1687 and peg.1688 and peg.1689 and peg.1690 and peg.1691) or (peg.2142 and peg.2143) or (peg.3504 and peg.3505 and peg.3506 and peg.3507 and peg.3508) or peg.3733 or peg.441 or peg.814 | -
rxn10307: palmitoyl-lipoteichoic acid synthesis (n=24), linked, N-acetylglucosamine substituted | 24 UDP-N-acetylglucosamine + Palmitoyllipoteichoic acid (n=24), linked, unsubstituted ⇌ 24 UDP + Palmitoyllipoteichoic acid (n=24), linked, N-acetyl-D-glucosamine | cytosol | 2.7.8.- | peg.3782 | -
rxn10308: myristoyl-lipoteichoic acid synthesis (n=24), linked, N-acetylglucosamine substituted | 24 UDP-N-acetylglucosamine + Myristoyllipoteichoic acid (n=24), linked, unsubstituted ⇌ 24 UDP + Myristoyllipoteichoic acid (n=24), linked, N-acetyl-D-glucosamine | cytosol | 2.7.8.- | peg.3782 | -
rxn05249: FACOAL150(ISO) | ATP + CoA + H+ + fa3 → PPi + AMP + fa3coa | cytosol | 6.2.1.3 | peg.1307 or peg.1759 | -
rxn05200: Thymidine ion-coupled transport | H+ [extracellular] + Thymidine [extracellular] ⇌ H+ [cytosol] + Thymidine [cytosol] | several | - | peg.2331 or peg.3005 | -
rxn10311: anteisoheptadecanoyl-lipoteichoic acid synthesis (n=24), linked, N-acetylglucosamine substituted | 24 UDP-N-acetylglucosamine + Anteisoheptadecanoyllipoteichoic acid (n=24), linked, unsubstituted ⇌ 24 UDP + Anteisoheptadecanoyllipoteichoic acid (n=24), linked, N-acetyl-D-glucosamine | cytosol | 2.7.8.- | peg.3782 | -
rxn01486: trans,trans-Farnesyl-diphosphate:isopentenyl-diphosphate | Isopentenyldiphosphate + Farnesyldiphosphate → PPi + Geranylgeranyl diphosphate | cytosol | 2.5.1.29 | peg.3191 | -
rxn05287: GGTT | Isopentenyldiphosphate + Geranylgeranyl diphosphate → PPi + pendp | cytosol | 2.5.1.81 | peg.3191 | -
rxn03892: PPTT | Isopentenyldiphosphate + pendp → PPi + all-trans-Hexaprenyl diphosphate | cytosol | 2.5.1.33 | peg.3191 | -
rxn03891: trans-hexaprenyltranstransferase | Isopentenyldiphosphate + all-trans-Hexaprenyl diphosphate → PPi + all-trans-Heptaprenyl diphosphate | cytosol | 2.5.1.30 | peg.3191 | -
rxn12008 | Isopentenyldiphosphate + all-trans-Heptaprenyl diphosphate → PPi + Farnesylfarnesylgeraniol | cytosol | 2.5.1.- | peg.3191 | -
rxn08333: 1,4-dihydroxy-2-naphthoate octaprenyltransferase | H+ + 1-4-Dihydroxy-2-naphthoate + Farnesylfarnesylgeraniol → CO2 + PPi + 2-Demethylmenaquinol 8 | cytosol | 2.5.1.74 | peg.3944 | -
rxn05206: Potassium uptake | K+ [extracellular] ⇌ K+ [cytosol] | several | 1.A.1.-.- | peg.4184 or peg.463 or peg.791 | -
rxn00102: Carbonic acid hydro-lyase | H+ + H2CO3 ⇌ H2O + CO2 | cytosol | 4.2.1.1 | peg.169 or peg.4467 | -
rxn01521: 5'-nucleotidase (dUMP) | H2O + dUMP → Phosphate + H+ + Deoxyuridine | cytosol | 3.1.3.5 | peg.2823 or peg.34 or peg.3958 or peg.4384 or peg.479 | -
rxn09685: deoxyuridine transport in via proton symport | H+ [extracellular] + Deoxyuridine [extracellular] ⇌ H+ [cytosol] + Deoxyuridine [cytosol] | several | - | peg.2331 or peg.3005 | -
rxn05541: Dipeptide transport via ABC system (ala-glu) | H2O [cytosol] + ATP [cytosol] + ala-L-glu-L [extracellular] → ADP [cytosol] + Phosphate [cytosol] + H+ [cytosol] + ala-L-glu-L [cytosol] | several | 3.A.1.5.- | (peg.1687 and peg.1688 and peg.1689 and peg.1690 and peg.1691) or (peg.2142 and peg.2143) or (peg.3504 and peg.3505 and peg.3506 and peg.3507 and peg.3508) or peg.3733 or peg.441 or peg.814 | -
rxn05547: Dipeptide transport via ABC system (gly-gln) | H2O [cytosol] + ATP [cytosol] + Gly-Gln [extracellular] → ADP [cytosol] + Phosphate [cytosol] + H+ [cytosol] + Gly-Gln [cytosol] | several | 3.6.3.23, 3.A.1.5.- | (peg.1687 and peg.1688 and peg.1689 and peg.1690 and peg.1691) or (peg.2142 and peg.2143) or (peg.3504 and peg.3505 and peg.3506 and peg.3507 and peg.3508) or peg.3733 or peg.441 or peg.814 | -
rxn05219: L-Methionine ABC transport | H2O [cytosol] + ATP [cytosol] + L-Methionine [extracellular] → ADP [cytosol] + Phosphate [cytosol] + L-Methionine [cytosol] + H+ [cytosol] | several | 3.6.3.22 | peg.487 or (peg.495 and peg.496 and peg.497) | -
rxn05244: Branched chain amino acid:H+ symporter (Isoleucine) | H+ [extracellular] + L-Isoleucine [extracellular] ⇌ H+ [cytosol] + L-Isoleucine [cytosol] | several | - | peg.385 | -
rxn01114: ATP:D-ribulose 5-phosphotransferase | ATP + D-Ribulose ⇌ ADP + D-Ribulose5-phosphate | cytosol | 2.7.1.16 | peg.101 | -
rxn03643: D-arabino-3-Hexulose 6-phosphate formaldehyde-lyase | Formaldehyde + D-Ribulose5-phosphate ⇌ D-arabino-6-Phospho-hex-3-ulose | cytosol | 4.1.2.- | peg.2661 | -
rxn03644 | D-arabino-6-Phospho-hex-3-ulose ⇌ D-fructose-6-phosphate | cytosol | 5.-.-.- | peg.2662 | -
rxn12537: D-Fructose 6-phosphate transport via proton symport | H+ [extracellular] + D-fructose-6-phosphate [extracellular] ⇌ H+ [cytosol] + D-fructose-6-phosphate [cytosol] | several | - | BIOLOG GAP FILLING | -
rxn10312: isotetradecanoyl-lipoteichoic acid synthesis (n=24), linked, N-acetylglucosamine substituted | 24 UDP-N-acetylglucosamine + Isotetradecanoyllipoteichoic acid (n=24), linked, unsubstituted ⇌ 24 UDP + Isotetradecanoyllipoteichoic acid (n=24), linked, N-acetyl-D-glucosamine | cytosol | 2.7.8.- | peg.3782 | -
rxn01390: ATP:L-rhamnulose 1-phosphotransferase | ATP + L-Lyxulose ⇌ ADP + L-Xylulose 1-phosphate | cytosol | 2.7.1.5 | peg.3901 | -
rxn05546: Dipeptide transport via ABC system (gly-asn) | H2O [cytosol] + ATP [cytosol] + gly-asn-L [extracellular] → ADP [cytosol] + Phosphate [cytosol] + H+ [cytosol] + gly-asn-L [cytosol] | several | 3.A.1.5.- | (peg.1687 and peg.1688 and peg.1689 and peg.1690 and peg.1691) or (peg.2142 and peg.2143) or (peg.3504 and peg.3505 and peg.3506 and peg.3507 and peg.3508) or peg.3733 or peg.441 or peg.814 | -
rxn03244: (S)-Hydroxydecanoyl-CoA:NAD+ oxidoreductase | NAD + (S)-Hydroxydecanoyl-CoA ⇌ NADH + H+ + 3-Oxodecanoyl-CoA | cytosol | 1.1.1.35 | peg.2311 or peg.3842 | -
rxn05251: FACOAL170(anteiso) | ATP + CoA + H+ + fa12 → PPi + AMP + fa12coa | cytosol | 6.2.1.3 | peg.1307 or peg.1759 | -
rxn05516: cadmium transport out via ABC system | H2O [cytosol] + ATP [cytosol] + Cd2+ [cytosol] → ADP [cytosol] + Phosphate [cytosol] + H+ [cytosol] + Cd2+ [extracellular] | several | 3.6.3.3, 3.6.3.46, 3.A.3.-.- | peg.339 or peg.3453 or peg.483 | -
rxn05608: Maltotriose transport via ABC system | H2O [cytosol] + ATP [cytosol] + Amylotriose [extracellular] → ADP [cytosol] + Phosphate [cytosol] + H+ [cytosol] + Amylotriose [cytosol] | several | 3.6.3.18 | peg.4065 and peg.4066 and peg.4067 and peg.4068 and peg.4069 | -
rxn05514: calcium transport in/out via proton antiporter | Ca2+ [cytosol] + H+ [extracellular] ⇌ Ca2+ [extracellular] + H+ [cytosol] | several | 2.A.19.-.- | peg.1712 | -
rxn05527: cytosine transport in via proton symport | H+ [extracellular] + Cytosine [extracellular] ⇌ H+ [cytosol] + Cytosine [cytosol] | several | - | peg.3219 | -
rxn08335: dihydoorotic acid dehydrogenase (quinone8) | S-Dihydroorotate + Ubiquinone-8 → Orotate + Ubiquinol-8 | cytosol | 1.3.3.1 | peg.1025 | -
rxn05681: 2-dehydro-3-deoxy-D-gluconate transport via proton symport, reversible | H+ [extracellular] + 2-keto-3-deoxygluconate [extracellular] ⇌ H+ [cytosol] + 2-keto-3-deoxygluconate [cytosol] | several | - | peg.159 or peg.631 | -
rxn05613: L-methionine S-oxide transport via ABC system | H2O [cytosol] + ATP [cytosol] + L-Methionine S-oxide [extracellular] → ADP [cytosol] + Phosphate [cytosol] + H+ [cytosol] + L-Methionine S-oxide [cytosol] | several | - | peg.487 or (peg.495 and peg.496 and peg.497) | -
rxn10126: succinate dehyrdogenase | FADH2 + Ubiquinone-8 → FAD + Ubiquinol-8 | cytosol | - | (peg.4179 and peg.4180) or (peg.705 and peg.706 and peg.707 and peg.708) | -
rxn03250: (S)-Hydroxyhexanoyl-CoA hydro-lyase | (S)-Hydroxyhexanoyl-CoA ⇌ H2O + (2E)-Hexenoyl-CoA | cytosol | 4.2.1.17 | peg.2311 or peg.3842 | -
rxn10010: acyl-CoA dehydrogenase (hexanoyl-CoA) | NADH + H+ + (2E)-Hexenoyl-CoA → NAD + Hexanoyl-CoA | cytosol | 1.3.99.3 | peg.299 | -
rxn00083: NADPH:NAD+ oxidoreductase (B-specific) | NAD + NADPH ⇌ NADH + NADP | cytosol | 1.6.1.1 | (peg.1430 and peg.1431) or peg.3978 | -
rxn05202: Xanthine ion-coupled transport | H+ [extracellular] + XAN [extracellular] ⇌ H+ [cytosol] + XAN [cytosol] | several | 2.A.40.-.- | peg.3623 | -
rxn05174: Nickel-ABC transport | H2O [cytosol] + ATP [cytosol] + Ni2+ [extracellular] → ADP [cytosol] + Phosphate [cytosol] + H+ [cytosol] + Ni2+ [cytosol] | several | 3.6.3.24, 7.2.2.i | peg.2685 | -
rxn05537: Dipeptide transport via ABC system (gly-asp) | H2O [cytosol] + ATP [cytosol] + gly-asp-L [extracellular] → ADP [cytosol] + Phosphate [cytosol] + H+ [cytosol] + gly-asp-L [cytosol] | several | 3.6.3.23 | (peg.1687 and peg.1688 and peg.1689 and peg.1690 and peg.1691) or (peg.2142 and peg.2143) or (peg.3504 and peg.3505 and peg.3506 and peg.3507 and peg.3508) or peg.3733 or peg.441 or peg.814 | -
rxn10343: Mercury (Hg+2) ABC transporter | H2O [cytosol] + ATP [cytosol] + Hg2+ [cytosol] → ADP [cytosol] + Phosphate [cytosol] + H+ [cytosol] + Hg2+ [extracellular] | several | - | peg.339 or peg.3453 or peg.483 | -
rxn05188: Ferrichrome ABC transport | H2O [cytosol] + ATP [cytosol] + Ferrichrome [extracellular] → ADP [cytosol] + Phosphate [cytosol] + H+ [cytosol] + Ferrichrome [cytosol] | several | - | peg.738 | -
rxn05154: L-Arginine-ABC transport | H2O [cytosol] + ATP [cytosol] + L-Arginine [extracellular] → ADP [cytosol] + Phosphate [cytosol] + L-Arginine [cytosol] + H+ [cytosol] | several | 3.6.3.21, 3.A.1.3.- | peg.849 and peg.850 and peg.851 and peg.853 | -
rxn10131: arginine/ornithine antiporter | L-Arginine [extracellular] + Ornithine [cytosol] ⇌ L-Arginine [cytosol] + Ornithine [extracellular] | several | - | peg.1428 or peg.4292 | -
rxn10182: putrescine/ornithine antiporter | Ornithine [cytosol] + Putrescine [extracellular] ⇌ Ornithine [extracellular] + Putrescine [cytosol] | several | - | peg.673 | -
rxn05156: L-Ornithine-ABC transport | H2O [cytosol] + ATP [cytosol] + Ornithine [extracellular] → ADP [cytosol] + Phosphate [cytosol] + Ornithine [cytosol] + H+ [cytosol] | several | 3.6.3.21 | peg.2278 | -
rxn10310: isoheptadecanoyl-lipoteichoic acid synthesis (n=24), linked, N-acetylglucosamine substituted | 24 UDP-N-acetylglucosamine + Isoheptadecanoyllipoteichoic acid (n=24), linked, unsubstituted ⇌ 24 UDP + Isoheptadecanoyllipoteichoic acid (n=24), linked, N-acetyl-D-glucosamine | cytosol | 2.7.8.- | peg.3782 | -
rxn10188: Fucose 1-phosphate transport via phosphate antiport | 2 Phosphate [cytosol] + L-Fucose 1-phosphate [extracellular] ⇌ 2 Phosphate [extracellular] + L-Fucose 1-phosphate [cytosol] | several | - | peg.3661 | -
rxn00303: ATP:GTP 3'-pyrophosphotransferase | ATP + GTP ⇌ AMP + Guanosine 5'-triphosphate,3'-diphosphate | cytosol | 2.7.6.5 | peg.2853 or peg.3618 | -
rxn02449: Guanosine 3'-diphosphate 5'-triphosphate 5'-phosphohydrolase | H2O + Guanosine 5'-triphosphate,3'-diphosphate → Phosphate + H+ + Guanosine 3',5'-bis(diphosphate) | cytosol | 3.6.1.11 | peg.3778 | -
rxn00242: Guanosine-3',5'-bis(diphosphate) 3'-pyrophosphohydrolase | H2O + Guanosine 3',5'-bis(diphosphate) → PPi + GDP | cytosol | 3.1.7.2 | peg.3618 | -
rxn05565: galactarate transport in via proton symport | H+ [extracellular] + D-Mucic acid [extracellular] ⇌ H+ [cytosol] + D-Mucic acid [cytosol] | several | 2.A.3.1.- | peg.2859 | -
rxn05673: galacturonate transport in via proton symport | H+ [extracellular] + D-Galacturonate [extracellular] ⇌ H+ [cytosol] + D-Galacturonate [cytosol] | several | 2.A.1.14.- | peg.3025 | -
rxn05602: L-lactate reversible transport via proton symport | H+ [extracellular] + L-Lactate [extracellular] ⇌ H+ [cytosol] + L-Lactate [cytosol] | several | - | peg.3568 | -
rxn06526: NADPH:protein-disulfide oxidoreductase | NADP + Protein dithiol ⇌ NADPH + H+ + Protein disulfide | cytosol | 1.8.1.8 | peg.4160 | -
rxn03406: Undecaprenyl-diphospho-N-acetylmuramoyl-(N-acetylglucosamine)- | ATP + NH3 + Undecaprenyl-diphospho-N-acetylmuramoyl-(N-acetylglucosamine)-L-alanyl-D-glutamyl-L-lysyl-D-alanyl-D-alanine → ADP + Phosphate + H+ + Undecaprenyl-diphospho-N-acetylmuramoyl-(N-acetylglucosamine)-L-alanyl-D-glutaminyl-L-lysyl-D-alanyl-D-alanine | cytosol | 6.3.1.2 | peg.3860 | -
rxn05542: Dipeptide transport via ABC system (ala-gly) | H2O [cytosol] + ATP [cytosol] + L-alanylglycine [extracellular] → ADP [cytosol] + Phosphate [cytosol] + H+ [cytosol] + L-alanylglycine [cytosol] | several | 3.6.3.23, 3.A.1.5.- | (peg.1687 and peg.1688 and peg.1689 and peg.1690 and peg.1691) or (peg.2142 and peg.2143) or (peg.3504 and peg.3505 and peg.3506 and peg.3507 and peg.3508) or peg.3733 or peg.441 or peg.814 | -
rxn01646: N-Ribosylnicotinamide:orthophosphate ribosyltransferase | Phosphate + N-Ribosylnicotinamide ⇌ Nicotinamide + Ribose 1-phosphate | cytosol | 2.4.2.1 | peg.4395 | -
rxn01647: Nicotinate D-ribonucleoside:orthophosphate ribosyltransferase | Phosphate + Nicotinate D-ribonucleoside ⇌ Niacin + Ribose 1-phosphate | cytosol | 2.4.2.1 | peg.4395 | -
rxn03245: (S)-Hydroxydecanoyl-CoA hydro-lyase | (S)-Hydroxydecanoyl-CoA ⇌ H2O + (2E)-Decenoyl-CoA | cytosol | 4.2.1.17 | peg.2311 or peg.3842 | -
rxn10012: acyl-CoA dehydrogenase (decanoyl-CoA) | NADH + H+ + (2E)-Decenoyl-CoA → NAD + Decanoyl-CoA | cytosol | 1.3.99.3 | peg.299 | -
rxn05593: inositol transport in via proton symport | H+ [extracellular] + L-Inositol [extracellular] ⇌ H+ [cytosol] + L-Inositol [cytosol] | several | - | peg.4252 and peg.4253 | -
rxn03446: O-Phospho-4-hydroxy-L-threonine phospho-lyase (adding water) | H2O + 4-(Phosphonooxy)-threonine → Phosphate + H+ + 4-Hydroxy-L-threonine | cytosol | 4.2.3.1 | peg.4 | -
rxn05162: D-Galactose ABC transport | H2O [cytosol] + ATP [cytosol] + Galactose [extracellular] → ADP [cytosol] + Phosphate [cytosol] + H+ [cytosol] + Galactose [cytosol] | several | - | peg.2113 and peg.2114 and peg.2115 | -
rxn10149: Carnitine/butyrobetaine antiporter | Carnitine [extracellular] + gamma-butyrobetaine_C7H15NO2 [cytosol] ⇌ Carnitine [cytosol] + gamma-butyrobetaine_C7H15NO2 [extracellular] | several | - | peg.74 | -
rxn10147: Cob(1)alamin transport via ABC system | H2O [cytosol] + ATP [cytosol] + Cbl [extracellular] → ADP [cytosol] + Phosphate [cytosol] + H+ [cytosol] + Cbl [cytosol] | several | 3.6.3.33 | peg.1297 and peg.1299 and peg.204 and peg.3982 | -
rxn09687: deoxyinosine transport in via proton symport | H+ [extracellular] + Deoxyinosine [extracellular] ⇌ H+ [cytosol] + Deoxyinosine [cytosol] | several | - | peg.2331 or peg.3005 | -
rxn10113: cytochrome oxidase bo3 (ubiquinol-8: 2.5 protons) | 0.5 O2 [cytosol] + 2.5 H+ [cytosol] + Ubiquinol-8 [cytosol] → H2O [cytosol] + 2.5 H+ [extracellular] + Ubiquinone-8 [cytosol] | several | - | (peg.1733 and peg.1734) or (peg.425 and peg.426 and peg.427 and peg.428) or peg.705 or (peg.713 and peg.714) or (peg.922 and peg.923) | -
rxn05663: L-tryptophan transport in via proton symport | L-Tryptophan [extracellular] + H+ [extracellular] ⇌ L-Tryptophan [cytosol] + H+ [cytosol] | several | 2.A.3.1.- | peg.148 or peg.3168 | -
rxn05176: Thiosulfate-ABC transport | H2O [cytosol] + ATP [cytosol] + H2S2O3 [extracellular] → ADP [cytosol] + Phosphate [cytosol] + H+ [cytosol] + H2S2O3 [cytosol] | several | 3.6.3.25, 7.3.2.d | peg.2357 or peg.2360 | -
rxn10167: L-idonate transport via proton symport, reversible | H+ [extracellular] + L-Idonate [extracellular] ⇌ H+ [cytosol] + L-Idonate [cytosol] | several | 3.6.3.- | peg.4310 | -
rxn05209: Proton sodium antiport | H+ [cytosol] + Na+ [extracellular] ⇌ H+ [extracellular] + Na+ [cytosol] | several | - | (peg.1505 and peg.1747) or peg.4107 | -
rxn05535: Dipeptide transport via ABC system (gly-met) | H2O [cytosol] + ATP [cytosol] + Gly-Met [extracellular] → ADP [cytosol] + Phosphate [cytosol] + H+ [cytosol] + Gly-Met [cytosol] | several | 3.6.3.23, 3.A.1.5.- | (peg.1687 and peg.1688 and peg.1689 and peg.1690 and peg.1691) or (peg.2142 and peg.2143) or (peg.3504 and peg.3505 and peg.3506 and peg.3507 and peg.3508) or peg.3733 or peg.441 or peg.814 | -
rxn05197: Uracil ion-coupled transport | H+ [extracellular] + Uracil [extracellular] ⇌ H+ [cytosol] + Uracil [cytosol] | several | 2.A.40.-.- | peg.2413 | -
rxn05295: mRNA synthesis | 0.7706 ATP + 0.9496 GTP + 0.5853 CTP + 0.6331 UTP ⇌ 2.9386 PPi + mRNA | cytosol | - | peg.1195 and peg.2495 and peg.2583 and peg.3095 and peg.3102 and peg.3176 and peg.3296 and peg.3571 and peg.3714 and peg.3995 and peg.3996 | -
rxn03249: (S)-Hydroxyhexanoyl-CoA:NAD+ oxidoreductase | NAD + (S)-Hydroxyhexanoyl-CoA ⇌ NADH + H+ + 3-Oxohexanoyl-CoA | cytosol | 1.1.1.35 | peg.2311 or peg.3842 | -
rxn05317: DADNt2 | H+ [extracellular] + Deoxyadenosine [extracellular] ⇌ H+ [cytosol] + Deoxyadenosine [cytosol] | several | - | peg.2331 and peg.3005 | -
rxn10160: D-galactonate transport via proton symport, reversible | H+ [extracellular] + D-Galactonate [extracellular] ⇌ H+ [cytosol] + D-Galactonate [cytosol] | several | - | peg.3701 | -
rxn05543: Dipeptide transport via ABC system (ala-his) | H2O [cytosol] + ATP [cytosol] + Ala-His [extracellular] → ADP [cytosol] + Phosphate [cytosol] + H+ [cytosol] + Ala-His [cytosol] | several | 3.6.3.23, 3.A.1.5.- | (peg.1687 and peg.1688 and peg.1689 and peg.1690 and peg.1691) or (peg.2142 and peg.2143) or (peg.3504 and peg.3505 and peg.3506 and peg.3507 and peg.3508) or peg.3733 or peg.441 or peg.814 | -